Glycine, serine and threonine metabolism in an organism or community that the file does not name
Subsystem of MEint2729 (celawson87/reverseEcology), a genome-scale metabolic model of an organism or community that the file does not name. It holds 17 reactions and 24 genes.
The model file names no subsystems; reactions are grouped by the subsystem or pathway that their identifiers have in BiGG, VMH, KEGG or MetaCyc, so a group may be only a fragment of its pathway.

- NADP + L-Homoserine <=> NADPH + H+ + L-Aspartate4-semialdehyde in the cytosol. L-Homoserine:NADP+ oxidoreductase (EC 1.1.1.3), encoded by MEint2729_CDS_3253.
- NAD + L-Homoserine <=> NADH + H+ + L-Aspartate4-semialdehyde in the cytosol. L-Homoserine:NAD+ oxidoreductase (EC 1.1.1.3), encoded by MEint2729_CDS_3253.
- NAD + 3-Phosphoglycerate <=> NADH + H+ + 3-Phosphonooxypyruvate in the cytosol. 3-Phospho-D-glycerate:NAD+ 2-oxidoreductase (EC 1.1.1.95), encoded by MEint2729_CDS_2852 or MEint2729_CDS_2823 or MEint2729_CDS_1907.
- 2-Oxoglutarate + phosphoserine <=> L-Glutamate + 3-Phosphonooxypyruvate in the cytosol. 3-Phosphoserine:2-oxoglutarate aminotransferase (EC 2.6.1.52), encoded by MEint2729_CDS_1882.
- ATP + L-Homoserine <=> ADP + O-Phospho-L-homoserine in the cytosol. ATP:L-homoserine O-phosphotransferase (EC 2.7.1.39), encoded by MEint2729_CDS_2449.
- H2O + O-Phospho-L-homoserine => Phosphate + H+ + L-Threonine in the cytosol. O-Phospho-L-homoserine phospho-lyase (adding water) (EC 4.2.3.1, 4.2.99.2), encoded by MEint2729_CDS_2074 or MEint2729_CDS_3252.
- L-Threonine <=> Glycine + Acetaldehyde in the cytosol. L-Threonine acetaldehyde-lyase (EC 4.1.2.5), encoded by MEint2729_CDS_2001.
- Glycine + H+ + Lipoylprotein => CO2 + S-Aminomethyldihydrolipoylprotein in the cytosol. glycine:lipoylprotein oxidoreductase (decarboxylating and (EC 1.4.4.2), encoded by MEint2729_CDS_2004.
- Tetrahydrofolate + S-Aminomethyldihydrolipoylprotein => NH3 + 5-10-Methylenetetrahydrofolate + Dihydrolipolprotein in the cytosol. S-aminomethyldihydrolipoylprotein:(6S)-tetrahydrofolate (EC 2.1.2.10), encoded by MEint2729_CDS_2011 and MEint2729_CDS_2006.
- H2O + Glycine + 5-10-Methylenetetrahydrofolate <=> L-Serine + Tetrahydrofolate in the cytosol. 5,10-Methylenetetrahydrofolate:glycine hydroxymethyltransferase (EC 2.1.2.1), encoded by MEint2729_CDS_1751.
- L-Serine + Indoleglycerol phosphate => H2O + L-Tryptophan + Glyceraldehyde3-phosphate in the cytosol. L-Serine hydro-lyase (adding indoleglycerol-phosphate) (EC 4.2.1.20), encoded by MEint2729_CDS_3073 and MEint2729_CDS_3074.
- NAD + Dihydrolipolprotein <=> NADH + H+ + Lipoylprotein in the cytosol. dihydrolipoylprotein:NAD+ oxidoreductase (EC 1.8.1.4), encoded by (MEint2729_CDS_2294 or MEint2729_CDS_2520) or (MEint2729_CDS_2011 and unknown genes or (MEint2729_CDS_2011 and MEint2729_CDS_2004).
- L-Threonine => NH3 + 2-Oxobutyrate in the cytosol. L-threonine ammonia-lyase (EC 4.3.1.19), encoded by MEint2729_CDS_2101 or MEint2729_CDS_1925.
- ATP + L-Aspartate + H+ <=> ADP + 4-Phospho-L-aspartate in the cytosol. ATP:L-aspartate 4-phosphotransferase (EC 2.7.2.4), encoded by MEint2729_CDS_2195.
- NADPH + 4-Phospho-L-aspartate => NADP + Phosphate + L-Aspartate4-semialdehyde in the cytosol. L-Aspartate-4-semialdehyde:NADP+ oxidoreductase (phosphorylating) (EC 1.2.1.11), encoded by MEint2729_CDS_2197.
- H2O + phosphoserine => Phosphate + L-Serine + H+ in the cytosol. L-O-Phosphoserine phosphohydrolase (EC 3.1.3.3), encoded by MEint2729_CDS_3338 or MEint2729_CDS_1684.
- NAD + Choline <=> NADH + H+ + Betaine aldehyde in the cytosol. choline dehydrogenase (EC 1.1.1.1), encoded by MEint2729_CDS_2389.